EMBL GEMs Olegusella massiliensis KHD7: Pyruvate metabolism
Organism: Olegusella massiliensis KHD7
9 reactions and 9 genes.
The model file names no subsystems; reactions are grouped by the subsystem or pathway that their identifiers have in BiGG, VMH, KEGG or MetaCyc, so a group may be only a fragment of its pathway.

- Acetate + ATP ⇌ Acetyl phosphate + ADP in the cytosol. Acetate kinase (EC 2.7.2.15), encoded by WP_068540551.1.
- Acetyl-CoA + Phosphate ⇌ Acetyl phosphate + CoA in the cytosol. Phosphotransacetylase (EC 2.3.1.8), encoded by WP_068540559.1.
- Reduced glutathione + D-Lactaldehyde + NAD+ ⇌ H+ + (R)-S-Lactoylglutathione + NADH in the cytosol. D-Lactaldehyde NAD+ oxidoreductase (glutathione-formylating), no gene assigned.
- D-Lactate + NAD+ ⇌ H+ + NADH + Pyruvate in the cytosol. D-lactate dehydrogenase (EC 1.1.1.28), encoded by WP_068539502.1 or WP_068540483.1.
- CoA + Pyruvate → Acetyl-CoA + Formate in the cytosol. Pyruvate formate lyase (EC 2.3.1.54), encoded by WP_068539641.1 or (WP_021735906.1 and WP_068539641.1) or (WP_068540234.1 and WP_068540235.1).
- Acetaldehyde + CoA + NAD+ ⇌ Acetyl-CoA + H+ + NADH in the cytosol. Acetaldehyde dehydrogenase (acetylating) (EC 1.2.1.10), encoded by WP_068540541.1.
- Acetyl-CoA + 2 H+ + 2 NADH → CoA + Ethanol + 2 NAD+ in the cytosol. Acetaldehyde dehydrogenase, encoded by WP_068540541.1.
- Ethanol + NAD+ ⇌ Acetaldehyde + H+ + NADH in the cytosol. Alcohol dehydrogenase (ethanol) (EC 1.1.1.71), encoded by WP_068540541.1.
- Acetate + Succinyl-CoA ⇌ Acetyl-CoA + Succinate in the cytosol. Succinyl-CoA:acetate CoA transferase (EC 2.8.3.18), no gene assigned.

Genes: WP_068540541.1, WP_068540551.1, WP_068539502.1, WP_068540483.1, WP_068539641.1, WP_021735906.1, WP_068540234.1, WP_068540235.1, WP_068540559.1